Butanoate metabolism in Escherichia coli KTE188
Subsystem of AGORA2 Escherichia coli KTE188, a genome-scale metabolic model of Escherichia coli KTE188, version 2.01. It holds 11 reactions and 12 genes.

reaction | equation | compartment | EC | gene rule | PMID
2-hydroxyglutarate dehydrogenase | 2-Oxoglutarate + H+ + NADH <-> 2-hydroxyglutarate + NAD+ | cytosol | 1.1.99.2 | WP_001305290.1 | -
Acetyl-CoA:acetoacetyl-CoA transferase, reversible | Acetoacetyl-CoA + Acetate <-> Acetoacetate + Acetyl-CoA | cytosol | 2.8.3.8 | (A13M_RS10935 or A13M_RS14880) and (A13M_RS14880 or A13M_RS10930) | -
(R)-3-Hydroxybutanoate:NAD+ oxidoreductase | (R)-3-hydroxybutyrate + NAD+ <-> Acetoacetate + H+ + NADH | cytosol | 1.1.1.30 | A13M_RS08550 | -
Acetyl-CoA:butyrate-CoA transferase, reversible | Acetate + Butanoyl-CoA <-> Acetyl-CoA + Butyrate | cytosol | 2.8.3.8 | (A13M_RS14880 or A13M_RS10930) and (A13M_RS10935 or A13M_RS14880) | -
glutaryl-CoA dehydrogenase | FAD + glutaryl-CoA(5-) + H+ -> crotonoyl-CoA(4-) + CO2 + FADH2 | cytosol | 1.3.8.6 | - | -
acyl-CoA dehydrogenase (butanoyl-CoA) | crotonoyl-CoA(4-) + H+ + NADH <-> Butanoyl-CoA + NAD+ | cytosol | 1.3.8.1 | A13M_RS20895 | -
malate decarboxylating oxidoreductase (decarboxylating) | D-Malate + NAD+ -> CO2 + NADH + Pyruvate | cytosol | 1.1.1.83 | A13M_RS0124495 and A13M_RS0124495 | -
acetoacetyl-CoA reductase reversible | Acetoacetyl-CoA + H+ + NADPH -> (S)-3-hydroxybutanoyl-CoA(4-) + NADP+ | cytosol | - | WP_000982270.1 or WP_000982270.1 | -
(S)-3-Hydroxybutanoyl-coa[c] 3-epimerase | (S)-3-hydroxybutanoyl-CoA(4-) <-> (R)-3-hydroxybutanoyl-CoA(4-) | cytosol | 5.1.2.3 | (A13M_RS01705 or A13M_RS10145) or (A13M_RS10145 or A13M_RS01705) | -
succinate-semialdehyde dehydrogenase (NAD), reversible | H2O + NAD+ + Succinic semialdehyde <-> 2 H+ + NADH + Succinate | cytosol | 1.2.1.16, 1.2.1.24 | A13M_RS14205 | -
succinate-semialdehyde dehydrogenase (NADP), reversible | H2O + NADP+ + Succinic semialdehyde <-> 2 H+ + NADPH + Succinate | cytosol | 1.2.1.16 | A13M_RS08935 | -

Genes: WP_001305290.1, A13M_RS01705, A13M_RS10145, A13M_RS10935, A13M_RS14880, A13M_RS10930, A13M_RS20895, A13M_RS08550, A13M_RS0124495, WP_000982270.1, A13M_RS14205, A13M_RS08935